KBase model GCF_000784965.1: Valine, leucine and isoleucine degradation
Organism: Pantoea sp. PSNIH2
7 reactions and 5 genes.
The model file names no subsystems; reactions are grouped by the subsystem or pathway that their identifiers have in BiGG, VMH, KEGG or MetaCyc, so a group may be only a fragment of its pathway.

reaction | equation | compartment | EC | gene rule | PMID
(2S,3S)-3-hydroxy-2-methylbutanoyl-CoA:NAD+ oxidoreductase | NAD + 2-methyl-3-hydroxy-butyryl-CoA <-> NADH + H+ + 2-Methylacetoacetyl-CoA | cytosol | 1.1.1.178, 1.1.1.35 | PSNIH2_RS16310 and PSNIH2_RS04020 | -
acetyl-CoA:propanoyl-CoA 2-C-acetyltransferase | Acetyl-CoA + Propionyl-CoA <-> CoA + 2-Methylacetoacetyl-CoA | cytosol | 2.3.1.16, 2.3.1.9 | PSNIH2_RS16315 and PSNIH2_RS04015 | -
L-Isoleucine:2-oxoglutarate aminotransferase | 2-Oxoglutarate + L-Isoleucine <-> L-Glutamate + 3MOP | cytosol | 2.6.1.42 | PSNIH2_RS16680 | -
L-Valine:2-oxoglutarate aminotransferase | 2-Oxoglutarate + L-Valine <-> L-Glutamate + 3-Methyl-2-oxobutanoate | cytosol | 2.6.1.42, 2.6.1.6 | PSNIH2_RS16680 | -
L-Leucine:2-oxoglutarate aminotransferase | 2-Oxoglutarate + L-Leucine <-> L-Glutamate + 4MOP | cytosol | 2.6.1.42, 2.6.1.6, 2.6.1.67 | PSNIH2_RS16680 | -
(S)-3-Hydroxyisobutyryl-CoA hydro-lyase | H2O + Methacrylyl-CoA <-> (S)-3-Hydroxyisobutyryl-CoA | cytosol | 4.2.1.17 | PSNIH2_RS16310 and PSNIH2_RS04020 | -
(2S,3S)-3-Hydroxy-2-methylbutanoyl-CoA hydro-liase | 2-methyl-3-hydroxy-butyryl-CoA <-> H2O + Tiglyl-CoA | cytosol | 4.2.1.17 | PSNIH2_RS16310 and PSNIH2_RS04020 | -

Genes: PSNIH2_RS16310, PSNIH2_RS04020, PSNIH2_RS16680, PSNIH2_RS16315, PSNIH2_RS04015